# Galactose metabolism - Desulfurococcus amylolyticus DSM 16532
KEGG pathway dfd00052
Organism: Desulfurococcus amylolyticus DSM 16532 (Prokaryotes > Archaea > Thermoproteota > Desulfurococcus)
Genes are placed on KEGG's reference pathway by orthology. The organism may not use every step.
Class: Metabolism > Carbohydrate metabolism

## UDP-Gal biosynthesis, Gal => UDP-Gal (module M00554, complete in this genome)
Step 1: alpha-D-Galactose => alpha-D-Galactose 1-phosphate. ATP + alpha-D-Galactose <=> ADP + alpha-D-Galactose 1-phosphate (R01092, EC 2.7.1.6). Catalysed by galactokinase: Desfe_0628.
Step 2: alpha-D-Galactose 1-phosphate <=> UDP-alpha-D-galactose. UDP-glucose + alpha-D-Galactose 1-phosphate <=> D-Glucose 1-phosphate + UDP-alpha-D-galactose (R00955, EC 2.7.7.12). Catalysed by UDPglucose--hexose-1-phosphate uridylyltransferase: Desfe_0627.

## Further reactions
  UDP-alpha-D-galactose <=> UDP-glucose. UDP-glucose <=> UDP-alpha-D-galactose (R00291, EC 5.1.3.2). Catalysed by UDP-glucose 4-epimerase: Desfe_0535, Desfe_0629, Desfe_1210.
  alpha-D-Glucose <=> alpha-D-Glucose 6-phosphate. ATP + alpha-D-Glucose <=> ADP + alpha-D-Glucose 6-phosphate (R01786, EC 2.7.1.2). Catalysed by glucokinase: Desfe_0578.
  Galactan => D-Galactose. Galactan + H2O <=> D-Galactose + Galactan (R01105, EC 3.2.1.23). Catalysed by beta-galactosidase: Desfe_0357.
  D-Glucose 1-phosphate <=> alpha-D-Glucose 6-phosphate (R00959, EC 5.4.2.2). Catalysed by phosphomannomutase / phosphoglucomutase: Desfe_0111.

## Modules complete in this genome
  UDP-Gal biosynthesis, Gal => UDP-Gal (M00554)
